C5-Branched dibasic acid metabolism - Staphylococcus sp. NRL 16/872
KEGG pathway staz00660
Organism: Staphylococcus sp. NRL 16/872 (Prokaryotes > Bacteria > Bacilli > Staphylococcus)
Derived from the reference map by orthology, which does not show that the pathway is active here.
Only part of this genome's gene assignments is listed here.
Class: Metabolism > Carbohydrate metabolism

## Reactions
- (R)-2-Methylmalate <=> 2-Methylmaleate. (R)-2-Methylmalate <=> 2-Methylmaleate + H2O (R03896, EC 4.2.1.35). Catalysed by 3-isopropylmalate/(R)-2-methylmalate dehydratase small subunit: leuD (MT340_004300).
- 2-Methylmaleate <=> D-erythro-3-Methylmalate. 2-Methylmaleate + H2O <=> D-erythro-3-Methylmalate (R03898, EC 4.2.1.35). Catalysed by 3-isopropylmalate/(R)-2-methylmalate dehydratase small subunit: leuD.
- Itaconate <=> Itaconyl-CoA. ATP + Itaconate + CoA <=> ADP + Orthophosphate + Itaconyl-CoA (R02404, EC 6.2.1.5). Catalysed by succinyl-CoA synthetase alpha subunit: sucD (MT340_008020); succinyl-CoA synthetase beta subunit: sucC (MT340_008025).
